Generated from BioCyc Pathway/Genome Database (SystemsBioinformatics/pub-data): glucose and glucose-1-phosphate degradation
Organism: Pseudomonas putida KT2440
12 reactions and 2 genes.

- alpha-D-glucopyranose 1-phosphate + H2O => beta-D-glucopyranose + phosphate in the CCO-CYTOSOL. GLUCOSE-1-PHOSPHAT-RXN-GLC-1-P/WATER//GLC/Pi.22. (EC 3.1.3.10), encoded by PP_2052. BIOCYC: GLUCOSE-1-PHOSPHAT-RXN
- beta-D-glucopyranose + ATP => beta-D-glucose 6-phosphate + ADP + H+ in the CCO-CYTOSOL. GLUCOKIN-RXN-GLC/ATP//GLC-6-P/ADP/PROTON.28. (EC 2.7.1.1, 2.7.1.2), encoded by PP_1011. BIOCYC: GLUCOKIN-RXN
- beta-D-glucopyranose + ATP => alpha-D-glucose 6-phosphate + ADP + H+ in the CCO-CYTOSOL. GLUCOKIN-RXN-GLC/ATP//ALPHA-GLC-6-P/ADP/PROTON.34. (EC 2.7.1.1, 2.7.1.2), encoded by PP_1011. BIOCYC: GLUCOKIN-RXN
- beta-D-glucopyranose + ATP => D-glucopyranose 6-phosphate + ADP + H+ in the CCO-CYTOSOL. GLUCOKIN-RXN-GLC/ATP//D-glucopyranose-6-phosphate/ADP/PROTON.48. (EC 2.7.1.1, 2.7.1.2), encoded by PP_1011. BIOCYC: GLUCOKIN-RXN
- alpha-D-glucopyranose 1-phosphate + H2O => alpha-D-glucopyranose + phosphate in the CCO-CYTOSOL. GLUCOSE-1-PHOSPHAT-RXN-GLC-1-P/WATER//ALPHA-GLUCOSE/Pi.32. (EC 3.1.3.10), encoded by PP_2052. BIOCYC: GLUCOSE-1-PHOSPHAT-RXN
- alpha-D-glucopyranose + ATP => beta-D-glucose 6-phosphate + ADP + H+ in the CCO-CYTOSOL. GLUCOKIN-RXN-ALPHA-GLUCOSE/ATP//GLC-6-P/ADP/PROTON.38. (EC 2.7.1.1, 2.7.1.2), encoded by PP_1011. BIOCYC: GLUCOKIN-RXN
- alpha-D-glucopyranose + ATP => alpha-D-glucose 6-phosphate + ADP + H+ in the CCO-CYTOSOL. GLUCOKIN-RXN-ALPHA-GLUCOSE/ATP//ALPHA-GLC-6-P/ADP/PROTON.44. (EC 2.7.1.1, 2.7.1.2), encoded by PP_1011. BIOCYC: GLUCOKIN-RXN
- alpha-D-glucopyranose + ATP => D-glucopyranose 6-phosphate + ADP + H+ in the CCO-CYTOSOL. GLUCOKIN-RXN-ALPHA-GLUCOSE/ATP//D-glucopyranose-6-phosphate/ADP/PROTON.58. (EC 2.7.1.1, 2.7.1.2), encoded by PP_1011. BIOCYC: GLUCOKIN-RXN
- alpha-D-glucopyranose 1-phosphate + H2O => D-glucopyranose + phosphate in the CCO-CYTOSOL. D-Glucose-1-phosphate phosphohydrolase (EC 3.1.3.10), encoded by PP_2052. BIOCYC: GLUCOSE-1-PHOSPHAT-RXN
- D-glucopyranose + ATP => beta-D-glucose 6-phosphate + ADP + H+ in the CCO-CYTOSOL. GLUCOKIN-RXN-Glucopyranose/ATP//GLC-6-P/ADP/PROTON.38. (EC 2.7.1.1, 2.7.1.2), encoded by PP_1011. BIOCYC: GLUCOKIN-RXN
- D-glucopyranose + ATP => alpha-D-glucose 6-phosphate + ADP + H+ in the CCO-CYTOSOL. GLUCOKIN-RXN-Glucopyranose/ATP//ALPHA-GLC-6-P/ADP/PROTON.44. (EC 2.7.1.1, 2.7.1.2), encoded by PP_1011. BIOCYC: GLUCOKIN-RXN
- D-glucopyranose + ATP => D-glucopyranose 6-phosphate + ADP + H+ in the CCO-CYTOSOL. ATP:D-glucose 6-phosphotransferase (EC 2.7.1.1, 2.7.1.2), encoded by PP_1011. BIOCYC: GLUCOKIN-RXN